EMBL GEMs Prevotella amnii DSM 23384 JCM 14753: genome-scale metabolic model of Prevotella amnii DSM 23384 JCM 14753
Built automatically with CarveMe from the RefSeq genome (Machado et al. 2018, PMID 30192979).

The model has 1166 reactions, 890 metabolites and 374 genes. Metabolites by compartment: cytosol 597, periplasm 166, extracellular space 127.
The model file names no subsystems; reactions are grouped by the subsystem or pathway that their identifiers have in BiGG, VMH, KEGG or MetaCyc, so a group may be only a fragment of its pathway.

Subsystems (reactions, genes):
- Exchange and demand reactions: 125, 0
- Cell Envelope Biosynthesis: 115, 27
- Glycerophospholipid metabolism: 104, 8
- Transport, Inner Membrane: 91, 19
- Cofactor and Prosthetic Group Biosynthesis: 87, 66
- Nucleotide Salvage Pathway: 87, 40
- Transport, Outer Membrane Porin: 57, 2
- Alternate Carbon Metabolism: 48, 35
- Transport: 47, 18
- Transport, extracellular: 32, 10
- Inorganic Ion Transport and Metabolism: 24, 12
- Purine and Pyrimidine Biosynthesis: 22, 22
- Lipopolysaccharide Biosynthesis / Recycling: 20, 15
- Glycolysis / Gluconeogenesis: 18, 20
- Membrane Lipid Metabolism: 17, 10
- Tyrosine, Tryptophan, and Phenylalanine Metabolism: 17, 17
- Methionine Metabolism: 12, 6
- Oxidative Phosphorylation: 12, 11
- Murein Recycling: 11, 8
- Murein Biosynthesis: 11, 6
- PHAs Metabolism: 10, 1
- Threonine and Lysine Metabolism: 10, 6
- Folate Metabolism: 10, 7
- Transport, Outer Membrane: 9, 1
- Alanine and Aspartate Metabolism: 9, 7
- Glycine and Serine Metabolism: 9, 10
- Cysteine Metabolism: 8, 10
- Reactions with no subsystem: 8, 5
- Pentose phosphate pathway: 7, 5
- 4 hydroxyphenylacetate catabolism: 6, 2
- NAD Metabolism: 6, 6
- Nucleotides and nucleic acids: 5, 2
- Citric Acid Cycle: 5, 4
- Fatty Acid Metabolism: 5, 0
- Anaplerotic Reactions: 5, 3
- Nitrogen metabolism: 4, 2
- Amino Acid Metabolism: 4, 5
- Pyrimidine metabolism: 4, 4
- Central Metabolism: 4, 5
- Vitamins and Cofactor Biosynthesis: 4, 2
- Nucleotide Metabolism: 3, 3
- Arginine and proline metabolism: 3, 5
- Starch metabolism: 3, 2
- Butanoate metabolism: 3, 2
- Polyprenyl Metabolism: 3, 1
- Galactose metabolism: 3, 0
- Glutamate metabolism: 3, 3
- Glycine, serine, alanine, and threonine metabolism: 3, 2
- Valine, leucine, and isoleucine metabolism: 3, 2
- Tyrosine metabolism: 2, 1
- Lipids: 2, 1
- Pyruvate metabolism: 2, 4
- Fatty Acid Degradation: 2, 1
- Membrane bioenergetics: 2, 1
- Folate biosynthesis: 2, 2
- Riboflavin metabolism: 2, 2
- Methylglyoxal Metabolism: 2, 2
- Histidine metabolism: 2, 1
- Biomass and maintenance functions: 2, 4
- Ubiquinone and other terpenoid-quinone biosynthesis: 1, 1
- Benzoate degradation: 1, 0
- Aminosugars metabolism: 1, 0
- Nucleotides: 1, 1
- IMP Biosynthesis: 1, 1
- Phenylalanine, tyrosine and tryptophan biosynthesis: 1, 2
- Carbohydrates and related molecules: 1, 1
- ATP-driven transport: 1, 0
- Purine metabolism: 1, 1
- Phenylacetyl-CoA pathway: 1, 0
- Fatty acid activation: 1, 1
- Respiratory chain: 1, 2
- Glyoxylate Metabolism: 1, 1
- Glycogen Metabolism: 1, 1
- Calvin cycle/Pentose phosphate pathway: 1, 0
- Glutathione metabolism: 1, 2
- Fructose and mannose metabolism: 1, 1
- Nicotinate and nicotinamide metabolism: 1, 1
- TCA cycle: 1, 0
- Phenylalanine metabolism: 1, 0
- Propanoate metabolism: 1, 1
- Vitamin B6 metabolism: 1, 1
- Cofactor Metabolism: 1, 0
- Glycogen and sucrose metabolism: 1, 1
- Alanine, aspartate and glutamate metabolism: 1, 0
- Oxidoreduction of electron transfer metabolites: 1, 0
- Lipopolysaccharide biosynthesis: 1, 1
- Cofactor and Prosthetic Group Metabolism: 1, 4
- Thiamine metabolism: 1, 0
- Sulfur metabolism: 1, 0

Biomass reaction Biomass reaction: 0.000215957 10-Formyltetrahydrofolate + 0.497466 L-Alanine + 0.000215957 S-Adenosyl-L-methionine + 0.286451 L-Arginine + 0.233442 L-Asparagine + 0.233442 L-Aspartate + 52.4155 ATP + 0.00504062 Calcium + 0.00504062 Chloride + 0.000557809 Coenzyme A + 9.68419e-05 Co2+ + 0.129292 CTP + 0.000686609 Cu2+ + 0.0886878 L-Cysteine + 0.0253397 DATP + 0.0261638 DCTP + 0.0261638 DGTP + 0.0253397 DTTP + 0.000215957 Flavin adenine dinucleotide oxidized + 0.00650293 Fe2+ + 0.00756142 Fe3+ + 0.254849 L-Glutamine + 0.254849 L-Glutamate + 0.59329 Glycine + 0.208303 GTP + 47.0666 H2O + 0.0917461 L-Histidine + 0.281354 L-Isoleucine + 0.189029 Potassium + 0.436303 L-Leucine + 0.332324 L-Lysine + 0.148832 L-Methionine + 0.00840103 Magnesium + 0.000215957 5,10-Methylenetetrahydrofolate + 0.000669178 Mn2+ + 9.68419e-05 Menaquinol 8 + 0.00177318 Nicotinamide adenine dinucleotide + 0.000432883 Nicotinamide adenine dinucleotide phosphate + 0.179414 L-Phenylalanine + 0.214074 L-Proline + 0.000215957 Pyridoxal 5'-phosphate + 0.000215957 Riboflavin + 0.208977 L-Serine + 0.004201 Sulfate + 0.000215957 5,6,7,8-Tetrahydrofolate + 0.000215957 Thiamine diphosphate + 0.245675 L-Threonine + 0.0550478 L-Tryptophan + 0.133541 L-Tyrosine + 0.0968419 Undecaprenyl-diphospho-N-acetylmuramoyl-(N-acetylglucosamine)-L-ala-D-glu-meso-2,6-diaminopimeloyl-D-ala-D-ala + 0.139553 UTP + 0.409798 L-Valine + 0.000330231 Zinc => 52.2462 ADP + 52.2462 H+ + 52.242 Phosphate + 0.749462 Diphosphate